# Starch and sucrose metabolism - Corynebacterium diphtheriae C7 (beta)
KEGG pathway cds00500
Organism: Corynebacterium diphtheriae C7 (beta) (Prokaryotes > Bacteria > Actinomycetota > Corynebacterium)
Projected from a reference pathway through KEGG orthologs, so not all of it need apply to this organism.
Class: Metabolism > Carbohydrate metabolism

[Glycogen degradation, glycogen => glucose-6P (module M00855, complete in this genome)]
(1) Starch => D-Glucose 1-phosphate. Starch + Orthophosphate <=> Amylose + D-Glucose 1-phosphate (R02111, EC 2.4.1.1). Catalysed by glycogen phosphorylase: glgP (CDC7B_1550); 4-alpha-glucanotransferase: malQ (CDC7B_1710); pullulanase: CDC7B_0816.
(2) D-Glucose 1-phosphate <=> D-Glucose 6-phosphate (R08639, EC 5.4.2.2). Catalysed by phosphoglucomutase: pgm (CDC7B_1842).

[Trehalose biosynthesis, D-glucose-1P => trehalose (module M00565, partly present)]
(1) D-Glucose 1-phosphate => ADP-glucose. ATP + D-Glucose 1-phosphate <=> Diphosphate + ADP-glucose (R00948, EC 2.7.7.27). Catalysed by glucose-1-phosphate adenylyltransferase: CDC7B_0905.
(2) ADP-glucose => Amylose. Reaction R02421. No gene is listed for this step.
(3) Amylose <=> Starch (R02110, EC 2.4.1.18). Catalysed by 1,4-alpha-glucan branching enzyme: glgB (CDC7B_0983).
(4) Starch => Maltodextrin. Starch + n H2O <=> (n+1) Maltodextrin (R11261, EC 3.2.1.68). Catalysed by isoamylase: glgX (CDC7B_1569).
(5) Maltodextrin <=> 1-alpha-D-[(1->4)-alpha-D-Glucosyl](n-1)-alpha-D-glucopyranoside. Reaction R01824. No gene is listed for this step.
(6) 1-alpha-D-[(1->4)-alpha-D-Glucosyl](n-1)-alpha-D-glucopyranoside => alpha,alpha-Trehalose. Reaction R11256. No gene is listed for this step.

[Further reactions]
  D-Glucose 1-phosphate => UDP-glucose. UTP + D-Glucose 1-phosphate <=> Diphosphate + UDP-glucose (R00289, EC 2.7.7.9). Catalysed by UTP--glucose-1-phosphate uridylyltransferase: galU (CDC7B_0782).
  D-Glucose => D-Glucose 6-phosphate. ATP + D-Glucose <=> ADP + D-Glucose 6-phosphate (R00299, EC 2.7.1.2). Catalysed by glucokinase: CDC7B_0474, glk (CDC7B_1617).
  D-Glucose 6-phosphate <=> D-Fructose 6-phosphate (R00771, EC 5.3.1.9). Catalysed by glucose-6-phosphate isomerase: pgi (CDC7B_0753).
  UDP-glucose + D-Glucose 6-phosphate => alpha,alpha'-Trehalose 6-phosphate. UDP-glucose + alpha-D-Glucose 6-phosphate <=> UDP + alpha,alpha'-Trehalose 6-phosphate (R02737, EC 2.4.1.15). Catalysed by trehalose 6-phosphate synthase: otsA (CDC7B_1915).
  alpha,alpha'-Trehalose 6-phosphate => alpha,alpha-Trehalose. alpha,alpha'-Trehalose 6-phosphate + H2O <=> alpha,alpha-Trehalose + Orthophosphate (R02778, EC 3.1.3.12). Catalysed by trehalose 6-phosphate phosphatase: otsB (CDC7B_1917).
  D-Glucose 1-phosphate + ADP-glucose => alpha-Maltose 1-phosphate. ADP-glucose + D-Glucose 1-phosphate <=> ADP + alpha-Maltose 1-phosphate (R11530, EC 2.4.1.342). Catalysed by alpha-maltose-1-phosphate synthase: glgA (CDC7B_0904).
  alpha-Maltose 1-phosphate => Amylose. alpha-Maltose 1-phosphate + Amylose(n) <=> Orthophosphate + Amylose(n+2) (R09994, EC 2.4.99.16). Catalysed by starch synthase (maltosyl-transferring): glgE (CDC7B_0984).
  Maltose => D-Glucose. Maltose + H2O <=> 2 D-Glucose (R00028, EC 3.2.1.20). Catalysed by alpha-glucosidase: CDC7B_0487.
  Maltose => D-Glucose + Amylose. Amylose + n D-Glucose <=> n Maltose (R05196, EC 2.4.1.25). Catalysed by 4-alpha-glucanotransferase: malQ.
  Sucrose => D-Glucose + D-Fructose. Sucrose + H2O <=> D-Fructose + D-Glucose (R00801, EC 3.2.1.20, 3.2.1.26). Catalysed by alpha-glucosidase: CDC7B_0487; beta-fructofuranosidase: CDC7B_0902.
  Sucrose 6-phosphate => D-Fructose + D-Glucose 6-phosphate. Sucrose 6-phosphate + H2O <=> D-Fructose + D-Glucose 6-phosphate (R03921, EC 3.2.1.26). Catalysed by beta-fructofuranosidase: CDC7B_0902.

[Modules complete in this genome]
  Glycogen degradation, glycogen => glucose-6P (M00855)
